A KEGG organism pathway
Organism: Sphingobium cloacae (Prokaryotes > Bacteria > Alphaproteobacteria > Sphingobium)
Derived from the reference map by orthology, which does not show that the pathway is active here.
Only part of this genome's gene assignments is listed here.

[Reaction sequence 1]
1) Pyruvate => (S)-2-Acetolactate. (S)-2-Acetolactate + CO2 <=> 2 Pyruvate (R00226, EC 2.2.1.6). Catalysed by acetolactate synthase I/II/III large subunit: SCLO_1009070, SCLO_1010980, SCLO_1013940; acetolactate synthase I/III small subunit: SCLO_1011000.
2) (S)-2-Acetolactate <=> 3-Hydroxy-3-methyl-2-oxobutanoic acid (R05071, EC 1.1.1.86). Catalysed by ketol-acid reductoisomerase: SCLO_1011010.
3) 3-Hydroxy-3-methyl-2-oxobutanoic acid => (R)-2,3-Dihydroxy-3-methylbutanoate. (R)-2,3-Dihydroxy-3-methylbutanoate + NADP+ <=> 3-Hydroxy-3-methyl-2-oxobutanoic acid + NADPH + H+ (R04440, EC 1.1.1.86). Catalysed by ketol-acid reductoisomerase: SCLO_1011010.
Alternative to steps 2-3: (S)-2-Acetolactate => (R)-2,3-Dihydroxy-3-methylbutanoate. (R)-2,3-Dihydroxy-3-methylbutanoate + NADP+ <=> (S)-2-Acetolactate + NADPH + H+ (R04439, EC 1.1.1.86). Catalysed by ketol-acid reductoisomerase: SCLO_1011010.
4) (R)-2,3-Dihydroxy-3-methylbutanoate => 3-Methyl-2-oxobutanoic acid. (R)-2,3-Dihydroxy-3-methylbutanoate <=> 3-Methyl-2-oxobutanoic acid + H2O (R04441, EC 4.2.1.9). Catalysed by dihydroxy-acid dehydratase: SCLO_1009470.
5) 3-Methyl-2-oxobutanoic acid <=> L-Valine. L-Valine + 2-Oxoglutarate <=> 3-Methyl-2-oxobutanoic acid + L-Glutamate (R01214, EC 2.6.1.42). Catalysed by branched-chain amino acid aminotransferase: SCLO_1019640.
6) New starting compound: 2-Oxobutanoate => (S)-2-Aceto-2-hydroxybutanoate. Pyruvate + 2-Oxobutanoate <=> (S)-2-Aceto-2-hydroxybutanoate + CO2 (R08648, EC 2.2.1.6). Catalysed by acetolactate synthase I/II/III large subunit: SCLO_1009070, SCLO_1010980, SCLO_1013940; acetolactate synthase I/III small subunit: SCLO_1011000.
7) (S)-2-Aceto-2-hydroxybutanoate <=> (R)-3-Hydroxy-3-methyl-2-oxopentanoate (R05069, EC 1.1.1.86). Catalysed by ketol-acid reductoisomerase: SCLO_1011010.
8) (R)-3-Hydroxy-3-methyl-2-oxopentanoate => (R)-2,3-Dihydroxy-3-methylpentanoate. (R)-2,3-Dihydroxy-3-methylpentanoate + NADP+ <=> (R)-3-Hydroxy-3-methyl-2-oxopentanoate + NADPH + H+ (R05068, EC 1.1.1.86). Catalysed by ketol-acid reductoisomerase: SCLO_1011010.
9) (R)-2,3-Dihydroxy-3-methylpentanoate => (S)-3-Methyl-2-oxopentanoic acid. (R)-2,3-Dihydroxy-3-methylpentanoate <=> (S)-3-Methyl-2-oxopentanoic acid + H2O (R05070, EC 4.2.1.9). Catalysed by dihydroxy-acid dehydratase: SCLO_1009470.
10) (S)-3-Methyl-2-oxopentanoic acid <=> L-Isoleucine. L-Isoleucine + 2-Oxoglutarate <=> (S)-3-Methyl-2-oxopentanoic acid + L-Glutamate (R02199, EC 2.6.1.42). Catalysed by branched-chain amino acid aminotransferase: SCLO_1019640.

[Reaction sequence 2]
1) Oxaloacetate + Acetyl-CoA => Citrate. Citrate + CoA <=> Acetyl-CoA + H2O + Oxaloacetate (R00351, EC 2.3.3.1, 2.3.3.5). Catalysed by citrate synthase: SCLO_1011420; 2-methylcitrate synthase: SCLO_1025270.
2) Citrate => Isocitrate. Citrate <=> cis-Aconitate + H2O (R01325, EC 4.2.1.3). Catalysed by aconitate hydratase: SCLO_1008260. Then: Isocitrate <=> cis-Aconitate + H2O (R01900, EC 4.2.1.3). Catalysed by aconitate hydratase: SCLO_1008260. Alternatively: Citrate <=> Isocitrate (R01324, EC 4.2.1.3). Catalysed by aconitate hydratase: SCLO_1008260.
3) Isocitrate => 2-Oxoglutarate. Isocitrate + NADP+ <=> Oxalosuccinate + NADPH + H+ (R01899, EC 1.1.1.42). Catalysed by isocitrate dehydrogenase: SCLO_1027790. Then: Oxalosuccinate <=> 2-Oxoglutarate + CO2 (R00268, EC 1.1.1.42). Catalysed by isocitrate dehydrogenase: SCLO_1027790. Alternatively: Isocitrate + NADP+ <=> 2-Oxoglutarate + CO2 + NADPH + H+ (R00267, EC 1.1.1.42). Catalysed by isocitrate dehydrogenase: SCLO_1027790.

[Reaction sequence 3]
1) L-Glutamate => N-Acetyl-L-glutamate. Acetyl-CoA + L-Glutamate <=> CoA + N-Acetyl-L-glutamate (R00259, EC 2.3.1.1). Catalysed by glutamate N-acetyltransferase / amino-acid N-acetyltransferase: SCLO_1007210.
2) N-Acetyl-L-glutamate => N-Acetyl-L-glutamate 5-phosphate. ATP + N-Acetyl-L-glutamate <=> ADP + N-Acetyl-L-glutamate 5-phosphate (R02649, EC 2.7.2.8). Catalysed by acetylglutamate kinase: SCLO_1018330.
3) N-Acetyl-L-glutamate 5-phosphate => N-Acetyl-L-glutamate 5-semialdehyde. N-Acetyl-L-glutamate 5-semialdehyde + Orthophosphate + NADP+ <=> N-Acetyl-L-glutamate 5-phosphate + NADPH + H+ (R03443, EC 1.2.1.38). Catalysed by N-acetyl-gamma-glutamyl-phosphate reductase: SCLO_1032120.
4) N-Acetyl-L-glutamate 5-semialdehyde => N-Acetylornithine. N-Acetylornithine + 2-Oxoglutarate <=> N-Acetyl-L-glutamate 5-semialdehyde + L-Glutamate (R02283, EC 2.6.1.11). Catalysed by acetylornithine/N-succinyldiaminopimelate aminotransferase: SCLO_1016030.
5) N-Acetylornithine => L-Ornithine. N-Acetylornithine + L-Glutamate <=> L-Ornithine + N-Acetyl-L-glutamate (R02282, EC 2.3.1.35). Catalysed by glutamate N-acetyltransferase / amino-acid N-acetyltransferase: SCLO_1007210.

[Reaction sequence 4]
1) 3-Methyl-2-oxobutanoic acid + Acetyl-CoA => alpha-Isopropylmalate. alpha-Isopropylmalate + CoA <=> Acetyl-CoA + 3-Methyl-2-oxobutanoic acid + H2O (R01213, EC 2.3.3.13). Catalysed by 2-isopropylmalate synthase: SCLO_1011030.
2) alpha-Isopropylmalate => (2R,3S)-3-Isopropylmalate. alpha-Isopropylmalate <=> 2-Isopropylmaleate + H2O (R03968, EC 4.2.1.33). Catalysed by 3-isopropylmalate/(R)-2-methylmalate dehydratase large subunit: SCLO_1030760; 3-isopropylmalate/(R)-2-methylmalate dehydratase small subunit: SCLO_1030770. Then: (2R,3S)-3-Isopropylmalate <=> 2-Isopropylmaleate + H2O (R04001, EC 4.2.1.33). Catalysed by 3-isopropylmalate/(R)-2-methylmalate dehydratase large subunit: SCLO_1030760; 3-isopropylmalate/(R)-2-methylmalate dehydratase small subunit: SCLO_1030770.
3) (2R,3S)-3-Isopropylmalate => 4-Methyl-2-oxopentanoate. (2R,3S)-3-Isopropylmalate + NAD+ <=> (2S)-2-Isopropyl-3-oxosuccinate + NADH + H+ (R04426, EC 1.1.1.85). Catalysed by 3-isopropylmalate dehydrogenase: SCLO_1004980. Then: 4-Methyl-2-oxopentanoate + CO2 <=> (2S)-2-Isopropyl-3-oxosuccinate (R01652). Non-enzymatic.

[Reaction sequence 5]
1) L-Aspartate => 4-Phospho-L-aspartate. ATP + L-Aspartate <=> ADP + 4-Phospho-L-aspartate (R00480, EC 2.7.2.4). Catalysed by aspartate kinase: SCLO_1015030, SCLO_1025190.
2) 4-Phospho-L-aspartate => L-Aspartate 4-semialdehyde. L-Aspartate 4-semialdehyde + Orthophosphate + NADP+ <=> 4-Phospho-L-aspartate + NADPH + H+ (R02291, EC 1.2.1.11). Catalysed by aspartate-semialdehyde dehydrogenase: SCLO_1006820.
3) L-Aspartate 4-semialdehyde => L-2,4-Diaminobutanoate. L-Glutamate + L-Aspartate 4-semialdehyde <=> 2-Oxoglutarate + L-2,4-Diaminobutanoate (R06977, EC 2.6.1.76). Catalysed by diaminobutyrate-2-oxoglutarate transaminase: SCLO_1025160.
4) L-2,4-Diaminobutanoate => N(gamma)-Acetyldiaminobutyrate. L-2,4-Diaminobutanoate + Acetyl-CoA <=> N(gamma)-Acetyldiaminobutyrate + CoA (R06978, EC 2.3.1.178). Catalysed by L-2,4-diaminobutyric acid acetyltransferase: SCLO_1025150.
5) N(gamma)-Acetyldiaminobutyrate => Ectoine. N(gamma)-Acetyldiaminobutyrate <=> H2O + Ectoine (R06979, EC 4.2.1.108). Catalysed by L-ectoine synthase: SCLO_1025170.

[Reaction sequence 6 (genes listed for only part of it)]
1) Pyruvate => (R)-2-Methylmalate. Reaction R07399.
2) (R)-2-Methylmalate => 2-Methylmaleate. (R)-2-Methylmalate <=> 2-Methylmaleate + H2O (R03896, EC 4.2.1.35). Catalysed by 3-isopropylmalate/(R)-2-methylmalate dehydratase large subunit: SCLO_1030760; 3-isopropylmalate/(R)-2-methylmalate dehydratase small subunit: SCLO_1030770.
3) 2-Methylmaleate => D-erythro-3-Methylmalate. 2-Methylmaleate + H2O <=> D-erythro-3-Methylmalate (R03898, EC 4.2.1.35). Catalysed by 3-isopropylmalate/(R)-2-methylmalate dehydratase large subunit: SCLO_1030760; 3-isopropylmalate/(R)-2-methylmalate dehydratase small subunit: SCLO_1030770.
4) D-erythro-3-Methylmalate => 2-Oxobutanoate. 2-Oxobutanoate + CO2 + NADH + H+ <=> D-erythro-3-Methylmalate + NAD+ (R00994, EC 1.1.1.85). Catalysed by 3-isopropylmalate dehydrogenase: SCLO_1004980.

[Further reactions]
Links 2-Oxoglutarate + L-Phenylalanine and L-Glutamate + Phenylpyruvate. L-Phenylalanine + 2-Oxoglutarate <=> Phenylpyruvate + L-Glutamate (R00694, EC 2.6.1.1). Catalysed by aspartate aminotransferase: SCLO_1000460, SCLO_1032840.
Links 2-Oxoglutarate + L-Tyrosine and L-Glutamate + 3-(4-Hydroxyphenyl)pyruvate. L-Tyrosine + 2-Oxoglutarate <=> 3-(4-Hydroxyphenyl)pyruvate + L-Glutamate (R00734, EC 2.6.1.1). Catalysed by aspartate aminotransferase: SCLO_1000460, SCLO_1032840.
2-Oxoglutarate => Succinyl-CoA. 2-Oxoglutarate + CoA + NAD+ <=> Succinyl-CoA + CO2 + NADH + H+ (R08549, EC 1.2.1.105). Catalysed by 2-oxoglutarate dehydrogenase E1 component: SCLO_1014480; dihydrolipoyl dehydrogenase: SCLO_1007850, SCLO_1014460; 2-oxoglutarate dehydrogenase E2 component (dihydrolipoamide succinyltransferase): SCLO_1014470.
2-Oxoadipate => Glutaryl-CoA. 2-Oxoadipate + CoA + NAD+ <=> Glutaryl-CoA + CO2 + NADH + H+ (R01933, EC 1.2.1.-). Catalysed by dihydrolipoyl dehydrogenase: SCLO_1007850, SCLO_1014460; 2-oxoglutarate dehydrogenase E2 component (dihydrolipoamide succinyltransferase): SCLO_1014470.
Pyruvate => Acetyl-CoA. Pyruvate + CoA + NAD+ <=> Acetyl-CoA + CO2 + NADH + H+ (R00209, EC 1.2.1.104). Catalysed by pyruvate dehydrogenase E1 component subunit alpha: SCLO_1011110; pyruvate dehydrogenase E1 component subunit beta: SCLO_1011100; dihydrolipoyl dehydrogenase: SCLO_1007850, SCLO_1014460; pyruvate dehydrogenase E2 component (dihydrolipoyllysine-residue acetyltransferase): SCLO_1007870.
3-Methyl-2-oxobutanoic acid => 2-Methylpropanoyl-CoA. 3-Methyl-2-oxobutanoic acid + CoA + NAD+ <=> 2-Methylpropanoyl-CoA + CO2 + NADH + H+ (R01210, EC 1.2.1.25). Catalysed by 2-oxoisovalerate dehydrogenase E1 component subunit alpha: SCLO_1013090; 2-oxoisovalerate dehydrogenase E1 component subunit beta: SCLO_1013080; dihydrolipoyl dehydrogenase: SCLO_1007850, SCLO_1014460; 2-oxoisovalerate dehydrogenase E2 component (dihydrolipoyl transacylase): SCLO_1013070.
2-Oxobutanoate <=> (S)-2-Aminobutanoate. (S)-2-Aminobutanoate + 2-Oxoglutarate <=> 2-Oxobutanoate + L-Glutamate (R10991, EC 2.6.1.42). Catalysed by branched-chain amino acid aminotransferase: SCLO_1019640.
(S)-3-Methyl-2-oxopentanoic acid => (S)-2-Methylbutanoyl-CoA. (S)-3-Methyl-2-oxopentanoic acid + CoA + NAD+ <=> (S)-2-Methylbutanoyl-CoA + CO2 + NADH + H+ (R03171, EC 1.2.1.25). Catalysed by 2-oxoisovalerate dehydrogenase E1 component subunit alpha: SCLO_1013090; 2-oxoisovalerate dehydrogenase E1 component subunit beta: SCLO_1013080; dihydrolipoyl dehydrogenase: SCLO_1007850, SCLO_1014460; 2-oxoisovalerate dehydrogenase E2 component (dihydrolipoyl transacylase): SCLO_1013070.
Oxaloacetate <=> L-Aspartate. L-Aspartate + 2-Oxoglutarate <=> Oxaloacetate + L-Glutamate (R00355, EC 2.6.1.1). Catalysed by aspartate aminotransferase: SCLO_1000460, SCLO_1032840.
alpha-Isopropylmalate => (2R,3S)-3-Isopropylmalate. (2R,3S)-3-Isopropylmalate <=> alpha-Isopropylmalate (R10170, EC 4.2.1.33). Catalysed by 3-isopropylmalate/(R)-2-methylmalate dehydratase large subunit: SCLO_1030760; 3-isopropylmalate/(R)-2-methylmalate dehydratase small subunit: SCLO_1030770.
(2R,3S)-3-Isopropylmalate => 4-Methyl-2-oxopentanoate. (2R,3S)-3-Isopropylmalate + NAD+ <=> 4-Methyl-2-oxopentanoate + CO2 + NADH + H+ (R10052, EC 1.1.1.85). Catalysed by 3-isopropylmalate dehydrogenase: SCLO_1004980.
4-Methyl-2-oxopentanoate <=> L-Leucine. L-Leucine + 2-Oxoglutarate <=> 4-Methyl-2-oxopentanoate + L-Glutamate (R01090, EC 2.6.1.42). Catalysed by branched-chain amino acid aminotransferase: SCLO_1019640.
4-Methyl-2-oxopentanoate => 3-Methylbutanoyl-CoA. 4-Methyl-2-oxopentanoate + CoA + NAD+ <=> 3-Methylbutanoyl-CoA + CO2 + NADH + H+ (R01651, EC 1.2.1.25). Catalysed by 2-oxoisovalerate dehydrogenase E1 component subunit alpha: SCLO_1013090; 2-oxoisovalerate dehydrogenase E1 component subunit beta: SCLO_1013080; dihydrolipoyl dehydrogenase: SCLO_1007850, SCLO_1014460; 2-oxoisovalerate dehydrogenase E2 component (dihydrolipoyl transacylase): SCLO_1013070.
2-(2'-Methylthio)ethylmalic acid <=> 3-(2'-Methylthio)ethylmalic acid (R08620, EC 4.2.1.170). Catalysed by 3-isopropylmalate/(R)-2-methylmalate dehydratase large subunit: SCLO_1030760.
Links 2-Oxo-5-methylthiopentanoic acid and Homomethionine. 2-Oxo-5-methylthiopentanoic acid + L-Amino acid <=> Homomethionine + 2-Oxo acid (R08622, EC 2.6.1.-). Catalysed by branched-chain amino acid aminotransferase: SCLO_1019640.
2-(3'-Methylthio)propylmalic acid <=> 3-(3'-Methylthio)propylmalic acid (R08624, EC 4.2.1.170). Catalysed by 3-isopropylmalate/(R)-2-methylmalate dehydratase large subunit: SCLO_1030760.
Links 2-Oxo-6-methylthiohexanoic acid and Dihomomethionine. 2-Oxo-6-methylthiohexanoic acid + L-Amino acid <=> Dihomomethionine + 2-Oxo acid (R08626, EC 2.6.1.-). Catalysed by branched-chain amino acid aminotransferase: SCLO_1019640.
2-(4'-Methylthio)butylmalic acid <=> 3-(4'-Methylthio)butylmalic acid (R08628, EC 4.2.1.170). Catalysed by 3-isopropylmalate/(R)-2-methylmalate dehydratase large subunit: SCLO_1030760.
2-(5'-Methylthio)pentylmalic acid <=> 3-(5'-Methylthio)pentylmalic acid (R08634, EC 4.2.1.170). Catalysed by 3-isopropylmalate/(R)-2-methylmalate dehydratase large subunit: SCLO_1030760.
2-(6'-Methylthio)hexylmalic acid <=> 3-(6'-Methylthio)hexylmalic acid (R08641, EC 4.2.1.170). Catalysed by 3-isopropylmalate/(R)-2-methylmalate dehydratase large subunit: SCLO_1030760.
2-(7'-Methylthio)heptylmalic acid <=> 3-(7'-Methylthio)heptylmalic acid (R08645, EC 4.2.1.170). Catalysed by 3-isopropylmalate/(R)-2-methylmalate dehydratase large subunit: SCLO_1030760.

The pathway described above: 2-Oxocarboxylic acid metabolism - Sphingobium cloacae
KEGG pathway sclo01210
Class: Pathway map

[Modules complete in this genome]
Valine/isoleucine biosynthesis, pyruvate => valine / 2-oxobutanoate => isoleucine (M00019)
Ornithine biosynthesis, glutamate => ornithine (M00028)
Ectoine biosynthesis, aspartate => ectoine (M00033)
Citrate cycle, first carbon oxidation, oxaloacetate => 2-oxoglutarate (M00010)
Citrate cycle, second carbon oxidation, 2-oxoglutarate => oxaloacetate (M00011)
Leucine biosynthesis, 2-oxoisovalerate => 2-oxoisocaproate (M00432)
Pyruvate oxidation, pyruvate => acetyl-CoA (M00307)
